A KEGG organism pathway
Organism: Leptotrichia alba (Prokaryotes > Bacteria > Fusobacteriota > Leptotrichia)
Genes are placed on KEGG's reference pathway by orthology. The organism may not use every step.
Only part of this genome's gene assignments is listed here.

Reaction sequence 1 (genes listed for only part of it)
Step 1: Ascorbate <=> L-Ascorbate 6-phosphate. Reaction R07671.
Step 2: L-Ascorbate 6-phosphate <=> 3-Dehydro-L-gulonate 6-phosphate. L-Ascorbate 6-phosphate + H2O <=> 3-Dehydro-L-gulonate 6-phosphate (R07677, EC 3.1.1.-). Catalysed by L-ascorbate 6-phosphate lactonase: ulaG (AB8B28_01920).
Step 3: 3-Dehydro-L-gulonate 6-phosphate <=> L-Xylulose 5-phosphate. Reaction R07125.
Step 4: L-Xylulose 5-phosphate <=> L-Ribulose 5-phosphate. L-Ribulose 5-phosphate <=> L-Xylulose 5-phosphate (R03244, EC 5.1.3.22). Catalysed by L-ribulose-5-phosphate 3-epimerase: AB8B28_01945.
Step 5: L-Ribulose 5-phosphate <=> D-Xylulose 5-phosphate (R05850, EC 5.1.3.4). Catalysed by L-ribulose-5-phosphate 4-epimerase: araD (AB8B28_01950).

Reaction sequence 2 (genes listed for only part of it)
Step 1: CO2 + D-Ribulose 1,5-bisphosphate <=> 3-Phospho-D-glycerate. Reaction R00024.
Step 2: 3-Phospho-D-glycerate <=> 3-Phospho-D-glyceroyl phosphate. ATP + 3-Phospho-D-glycerate <=> ADP + 3-Phospho-D-glyceroyl phosphate (R01512, EC 2.7.2.3). Catalysed by phosphoglycerate kinase: pgk (AB8B28_02615).
Step 3: 3-Phospho-D-glyceroyl phosphate <=> D-Glyceraldehyde 3-phosphate. D-Glyceraldehyde 3-phosphate + Orthophosphate + NAD+ <=> 3-Phospho-D-glyceroyl phosphate + NADH + H+ (R01061, EC 1.2.1.12). Catalysed by glyceraldehyde 3-phosphate dehydrogenase (phosphorylating): gap (AB8B28_00460).
Step 4: D-Glyceraldehyde 3-phosphate <=> Glycerone phosphate (R01015, EC 5.3.1.1). Catalysed by triosephosphate isomerase (TIM): tpiA (AB8B28_03665).
Step 5: D-Glyceraldehyde 3-phosphate + Glycerone phosphate <=> D-Fructose 1,6-bisphosphate. Reaction R01068.
Step 6: D-Fructose 1,6-bisphosphate <=> D-Fructose 6-phosphate. Reaction R00762.
Step 7: D-Fructose 6-phosphate + D-Glyceraldehyde 3-phosphate <=> D-Erythrose 4-phosphate + D-Xylulose 5-phosphate (R01067, EC 2.2.1.1). Catalysed by transketolase: AB8B28_01965.
Step 8: D-Erythrose 4-phosphate + Glycerone phosphate <=> Sedoheptulose 1,7-bisphosphate. Reaction R01829.
Step 9: From the product of step 7: D-Erythrose 4-phosphate + D-Fructose 6-phosphate <=> Sedoheptulose 7-phosphate + D-Glyceraldehyde 3-phosphate. Reaction R08575.
Step 10: From the product of step 8: Sedoheptulose 1,7-bisphosphate <=> Sedoheptulose 7-phosphate. Reaction R01845.
Step 11: Sedoheptulose 7-phosphate + D-Glyceraldehyde 3-phosphate <=> D-Ribose 5-phosphate + D-Xylulose 5-phosphate (R01641, EC 2.2.1.1). Catalysed by transketolase: AB8B28_01965.
Step 12: D-Ribose 5-phosphate <=> D-Ribulose 5-phosphate (R01056, EC 5.3.1.6). Catalysed by ribose 5-phosphate isomerase B: rpiB (AB8B28_05510).
Step 13: From the product of step 11: D-Xylulose 5-phosphate <=> D-Ribulose 5-phosphate. D-Ribulose 5-phosphate <=> D-Xylulose 5-phosphate (R01529, EC 5.1.3.1). Catalysed by ribulose-phosphate 3-epimerase: rpe (AB8B28_11480).
Step 14: D-Ribulose 5-phosphate <=> D-Ribulose 1,5-bisphosphate. Reaction R01523.

Reaction sequence 3 (genes listed for only part of it)
Step 1: Phosphoenolpyruvate <=> Oxaloacetate. Orthophosphate + Oxaloacetate <=> H2O + Phosphoenolpyruvate + CO2 (R00345, EC 4.1.1.31). Catalysed by phosphoenolpyruvate carboxylase: ppc (AB8B28_11000).
Step 2: Oxaloacetate <=> L-Aspartate. Reaction R00355.
Step 3: L-Aspartate <=> Oxaloacetate. Reaction R00355.
Step 4: Oxaloacetate <=> Phosphoenolpyruvate. ATP + Oxaloacetate <=> ADP + Phosphoenolpyruvate + CO2 (R00341, EC 4.1.1.49). Catalysed by phosphoenolpyruvate carboxykinase (ATP): pckA (AB8B28_11800).

Further reactions
Acetyl-CoA <=> Malonyl-CoA. ATP + Acetyl-CoA + HCO3- <=> ADP + Orthophosphate + Malonyl-CoA (R00742, EC 6.4.1.2). Catalysed by acetyl-CoA carboxylase, biotin carboxylase subunit: accC (AB8B28_01825); acetyl-CoA carboxylase carboxyl transferase subunit beta: accD (AB8B28_02730); acetyl-CoA carboxylase biotin carboxyl carrier protein: AB8B28_01820.
Acetaldehyde <=> Acetyl-CoA. Acetaldehyde + CoA + NAD+ <=> Acetyl-CoA + NADH + H+ (R00228, EC 1.2.1.10). Catalysed by acetaldehyde dehydrogenase / alcohol dehydrogenase: adhE (AB8B28_10440).
Acetyl-CoA <=> Pyruvate. 2 Reduced ferredoxin + Acetyl-CoA + CO2 + 2 H+ <=> 2 Oxidized ferredoxin + Pyruvate + CoA (R01196, EC 1.2.7.1). Catalysed by pyruvate-ferredoxin/flavodoxin oxidoreductase: nifJ (AB8B28_10500).
Acetyl-CoA <=> Pyruvate. Pyruvate + CoA + Oxidized flavodoxin <=> Acetyl-CoA + CO2 + Reduced flavodoxin (R10866, EC 1.2.8.1). Catalysed by pyruvate-ferredoxin/flavodoxin oxidoreductase: nifJ.
Glycine <=> L-Serine. 5,10-Methylenetetrahydrofolate + Glycine + H2O <=> Tetrahydrofolate + L-Serine (R00945, EC 2.1.2.1). Catalysed by glycine hydroxymethyltransferase: glyA (AB8B28_07585).
2-Phospho-D-glycerate <=> Phosphoenolpyruvate. 2-Phospho-D-glycerate <=> Phosphoenolpyruvate + H2O (R00658, EC 4.2.1.11). Catalysed by enolase 1/2/3: eno (AB8B28_10080).
Acetyl phosphate <=> Acetyl-CoA. Acetyl-CoA + Orthophosphate <=> CoA + Acetyl phosphate (R00230, EC 2.3.1.8). Catalysed by phosphate acetyltransferase: pta (AB8B28_01350).
Formate + Tetrahydrofolate <=> 10-Formyltetrahydrofolate. Tetrahydrofolate + Formate + ATP <=> ADP + Orthophosphate + 10-Formyltetrahydrofolate (R00943, EC 6.3.4.3). Catalysed by formate--tetrahydrofolate ligase: AB8B28_09295.
10-Formyltetrahydrofolate <=> 5,10-Methenyltetrahydrofolate. 5,10-Methenyltetrahydrofolate + H2O <=> 10-Formyltetrahydrofolate + H+ (R01655, EC 3.5.4.9). Catalysed by methylenetetrahydrofolate dehydrogenase (NADP+) / methenyltetrahydrofolate cyclohydrolase: folD (AB8B28_10810).
5,10-Methenyltetrahydrofolate <=> 5,10-Methylenetetrahydrofolate. 5,10-Methylenetetrahydrofolate + NADP+ <=> 5,10-Methenyltetrahydrofolate + NADPH (R01220, EC 1.5.1.5). Catalysed by methylenetetrahydrofolate dehydrogenase (NADP+) / methenyltetrahydrofolate cyclohydrolase: folD.
5,10-Methylenetetrahydrofolate <=> 5-Methyltetrahydrofolate. 5-Methyltetrahydrofolate + NAD+ <=> 5,10-Methylenetetrahydrofolate + NADH + H+ (R07168, EC 1.5.1.54). Catalysed by methylenetetrahydrofolate reductase (NADH): metF (AB8B28_02840).
L-Aspartate <=> 4-Phospho-L-aspartate. ATP + L-Aspartate <=> ADP + 4-Phospho-L-aspartate (R00480, EC 2.7.2.4). Catalysed by aspartate kinase: AB8B28_07455.
D-Fructose 6-phosphate <=> D-Fructose 1,6-bisphosphate. ATP + D-Fructose 6-phosphate <=> ADP + D-Fructose 1,6-bisphosphate (R00756, EC 2.7.1.11). Catalysed by 6-phosphofructokinase 1: pfkA (AB8B28_07370).
Sulfite <=> Hydrogen sulfide. Hydrogen sulfide + 3 NADP+ + 3 H2O <=> Sulfite + 3 NADPH + 3 H+ (R00858, EC 1.8.1.2). Catalysed by anaerobic sulfite reductase subunit C: asrC (AB8B28_06315); anaerobic sulfite reductase subunit B: asrB (AB8B28_06320).
Ethylene glycol <=> Glycolaldehyde. Ethylene glycol + NAD+ <=> Glycolaldehyde + NADH + H+ (R01781, EC 1.1.1.77). Catalysed by lactaldehyde reductase: fucO (AB8B28_03730).
Pyruvate <=> Phosphoenolpyruvate. ATP + Pyruvate <=> ADP + Phosphoenolpyruvate (R00200, EC 2.7.1.40). Catalysed by pyruvate kinase: pykF (AB8B28_07375).
Pyruvate <=> Acetyl-CoA. Acetyl-CoA + Formate <=> CoA + Pyruvate (R00212, EC 2.3.1.54). Catalysed by formate C-acetyltransferase: pflB (AB8B28_01640).
L-Glutamate <=> L-Glutamyl-tRNA(Glu). tRNA(Glu) + L-Glutamate + ATP <=> L-Glutamyl-tRNA(Glu) + Diphosphate + AMP (R05578, EC 6.1.1.17). Catalysed by glutamyl-tRNA synthetase: gltX (AB8B28_05595).
L-Glutamyl-tRNA(Glu) <=> (S)-4-Amino-5-oxopentanoate. L-Glutamyl-tRNA(Glu) + NADPH + H+ <=> (S)-4-Amino-5-oxopentanoate + tRNA(Glu) + NADP+ (R04109, EC 1.2.1.70). Catalysed by glutamyl-tRNA reductase: hemA (AB8B28_00145).
(S)-4-Amino-5-oxopentanoate <=> 5-Aminolevulinate. 5-Aminolevulinate <=> (S)-4-Amino-5-oxopentanoate (R02272, EC 5.4.3.8). Catalysed by glutamate-1-semialdehyde 2,1-aminomutase: hemL (AB8B28_03305).
5-Aminolevulinate <=> Porphobilinogen. 2 5-Aminolevulinate <=> Porphobilinogen + 2 H2O (R00036, EC 4.2.1.24). Catalysed by porphobilinogen synthase: hemB (AB8B28_10155).
Hydroxymethylbilane <=> Uroporphyrinogen III. Hydroxymethylbilane <=> Uroporphyrinogen III + H2O (R03165, EC 4.2.1.75). Catalysed by uroporphyrinogen III methyltransferase / synthase: cobA (AB8B28_00155).
Uroporphyrinogen III <=> Precorrin 2. 2 S-Adenosyl-L-methionine + Uroporphyrinogen III <=> 2 S-Adenosyl-L-homocysteine + Precorrin 2 (R03194, EC 2.1.1.107). Catalysed by uroporphyrinogen III methyltransferase / synthase: cobA.
3-Phospho-D-glycerate <=> 3-Phosphonooxypyruvate. 3-Phospho-D-glycerate + NAD+ <=> 3-Phosphonooxypyruvate + NADH + H+ (R01513, EC 1.1.1.95). Catalysed by D-3-phosphoglycerate dehydrogenase / 2-oxoglutarate reductase: serA (AB8B28_05340).
L-Serine <=> O-Acetyl-L-serine. L-Serine + Acetyl-CoA <=> O-Acetyl-L-serine + CoA (R00586, EC 2.3.1.30). Catalysed by serine O-acetyltransferase: epsC (AB8B28_10925).
Hydrogen sulfide + O-Acetyl-L-serine <=> Acetate + L-Cysteine. O-Acetyl-L-serine + Hydrogen sulfide <=> L-Cysteine + Acetate (R00897, EC 2.5.1.47). Catalysed by cysteine synthase: cysK (AB8B28_10930).
L-Serine <=> 5,10-Methylenetetrahydromethanopterin. L-Serine + 5,6,7,8-Tetrahydromethanopterin <=> 5,10-Methylenetetrahydromethanopterin + Glycine + H2O (R09099, EC 2.1.2.1). Catalysed by glycine hydroxymethyltransferase: glyA.
2-Phospho-D-glycerate <=> 3-Phospho-D-glycerate (R01518, EC 5.4.2.11, 5.4.2.12). Catalysed by 2,3-bisphosphoglycerate-dependent phosphoglycerate mutase: gpmA (AB8B28_09855); 2,3-bisphosphoglycerate-independent phosphoglycerate mutase: gpmI (AB8B28_09490).
L-Aspartate 4-semialdehyde <=> (2S,4S)-4-Hydroxy-2,3,4,5-tetrahydrodipicolinate. L-Aspartate 4-semialdehyde + Pyruvate <=> (2S,4S)-4-Hydroxy-2,3,4,5-tetrahydrodipicolinate + H2O (R10147, EC 4.3.3.7). Catalysed by 4-hydroxy-tetrahydrodipicolinate synthase: dapA (AB8B28_07465).
3'-Phosphoadenylyl sulfate <=> Adenylyl sulfate. 3'-Phosphoadenylyl sulfate + H2O <=> Adenylyl sulfate + Orthophosphate (R00508, EC 3.1.3.7). Catalysed by bifunctional oligoribonuclease and PAP phosphatase NrnA: AB8B28_01865.
Hydrogen sulfide <=> Sulfite. Sulfite + 3 NADH + 3 H+ <=> Hydrogen sulfide + 3 NAD+ + 3 H2O (R10146). Catalysed by anaerobic sulfite reductase subunit C: asrC; anaerobic sulfite reductase subunit B: asrB.
D-Glucose 1-phosphate <=> UDP-glucose. UTP + D-Glucose 1-phosphate <=> Diphosphate + UDP-glucose (R00289, EC 2.7.7.9). Catalysed by UTP--glucose-1-phosphate uridylyltransferase: galU (AB8B28_06080).
Ethanol <=> Acetaldehyde. Ethanol + NAD+ <=> Acetaldehyde + NADH + H+ (R00754, EC 1.1.1.1). Catalysed by acetaldehyde dehydrogenase / alcohol dehydrogenase: adhE; alcohol dehydrogenase, propanol-preferring: adhP (AB8B28_08960).
Butanal <=> Butanoyl-CoA. Butanal + CoA + NAD+ <=> Butanoyl-CoA + NADH + H+ (R01172, EC 1.2.1.10). Catalysed by acetaldehyde dehydrogenase / alcohol dehydrogenase: adhE.
Butanoyl-CoA <=> Crotonoyl-CoA. Butanoyl-CoA + NAD+ <=> Crotonoyl-CoA + NADH + H+ (R01171, EC 1.3.1.44). Catalysed by enoyl-[acyl-carrier protein] reductase / trans-2-enoyl-CoA reductase (NAD+): fabV (AB8B28_08320).
L-Homoserine <=> O-Phospho-L-homoserine. ATP + L-Homoserine <=> ADP + O-Phospho-L-homoserine (R01771, EC 2.7.1.39). Catalysed by homoserine kinase: thrB (AB8B28_05350).
O-Phospho-L-homoserine <=> L-Threonine. O-Phospho-L-homoserine + H2O <=> L-Threonine + Orthophosphate (R01466, EC 4.2.3.1). Catalysed by threonine synthase: thrC (AB8B28_06845).
L-Homoserine <=> O-Succinyl-L-homoserine. Succinyl-CoA + L-Homoserine <=> CoA + O-Succinyl-L-homoserine (R01777, EC 2.3.1.46). Catalysed by homoserine O-succinyltransferase/O-acetyltransferase: metA (AB8B28_05665).
LL-2,6-Diaminoheptanedioate <=> meso-2,6-Diaminoheptanedioate (R02735, EC 5.1.1.7). Catalysed by diaminopimelate epimerase: dapF (AB8B28_07460).
meso-2,6-Diaminoheptanedioate <=> L-Lysine. meso-2,6-Diaminoheptanedioate <=> L-Lysine + CO2 (R00451, EC 4.1.1.20). Catalysed by diaminopimelate decarboxylase: lysA (AB8B28_07450).
D-Allose 6-phosphate <=> D-Allulose 6-phosphate (R09030, EC 5.3.1.6). Catalysed by ribose 5-phosphate isomerase B: rpiB.
2,3,4,5-Tetrahydrodipicolinate <=> (2S,4S)-4-Hydroxy-2,3,4,5-tetrahydrodipicolinate. 2,3,4,5-Tetrahydrodipicolinate + NAD+ + H2O <=> (2S,4S)-4-Hydroxy-2,3,4,5-tetrahydrodipicolinate + NADH + H+ (R04198, EC 1.17.1.8). Catalysed by 4-hydroxy-tetrahydrodipicolinate reductase: dapB (AB8B28_08635).
2,3,4,5-Tetrahydrodipicolinate <=> (2S,4S)-4-Hydroxy-2,3,4,5-tetrahydrodipicolinate. 2,3,4,5-Tetrahydrodipicolinate + NADP+ + H2O <=> (2S,4S)-4-Hydroxy-2,3,4,5-tetrahydrodipicolinate + NADPH + H+ (R04199, EC 1.17.1.8). Catalysed by 4-hydroxy-tetrahydrodipicolinate reductase: dapB.
Chloroacetic acid <=> Glycolate. Chloroacetic acid + H2O <=> Glycolate + Hydrochloric acid (R05287, EC 3.8.1.2). Catalysed by 2-haloacid dehalogenase: AB8B28_08560.
trans-3-Chloro-2-propene-1-ol <=> trans-3-Chloroallyl aldehyde. trans-3-Chloro-2-propene-1-ol + NAD+ <=> trans-3-Chloroallyl aldehyde + NADH + H+ (R05233, EC 1.1.1.1). Catalysed by acetaldehyde dehydrogenase / alcohol dehydrogenase: adhE; alcohol dehydrogenase, propanol-preferring: adhP.
cis-3-Chloro-2-propene-1-ol <=> cis-3-Chloroallyl aldehyde. cis-3-Chloro-2-propene-1-ol + NAD+ <=> cis-3-Chloroallyl aldehyde + NADH + H+ (R05234, EC 1.1.1.1). Catalysed by acetaldehyde dehydrogenase / alcohol dehydrogenase: adhE; alcohol dehydrogenase, propanol-preferring: adhP.
1-Hydroxymethylnaphthalene <=> 1-Naphthaldehyde. 1-Hydroxymethylnaphthalene + NAD+ <=> 1-Naphthaldehyde + NADH + H+ (R06917, EC 1.1.1.1). Catalysed by acetaldehyde dehydrogenase / alcohol dehydrogenase: adhE; alcohol dehydrogenase, propanol-preferring: adhP.
(2-Naphthyl)methanol <=> 2-Naphthaldehyde. (2-Naphthyl)methanol + NAD+ <=> 2-Naphthaldehyde + NADH + H+ (R06927, EC 1.1.1.1). Catalysed by acetaldehyde dehydrogenase / alcohol dehydrogenase: adhE; alcohol dehydrogenase, propanol-preferring: adhP.

Name of this pathway: Microbial metabolism in diverse environments - Leptotrichia alba
KEGG pathway lala01120
Class: Pathway map

Modules complete in this genome
Ascorbate degradation, ascorbate => D-xylulose-5P (M00550)
Phosphate acetyltransferase-acetate kinase pathway, acetyl-CoA => acetate (M00579)
